Transport, Inner Membrane in an organism or community that the file does not name (part 1 of 2)
Subsystem of 700097 (SBRG/Pseudomonas_putida_GEMs), a genome-scale metabolic model of an organism or community that the file does not name. It holds 294 reactions and 250 genes.
The model file names no subsystems; reactions are grouped by the subsystem or pathway that their identifiers have in BiGG, VMH, KEGG or MetaCyc, so a group may be only a fragment of its pathway.

reaction | equation | compartment | EC | gene rule | PMID
25DKGLCNt2rpp: 2 5 diketo D gluconate transport via proton symport reversible periplasm | 2,5-diketo-D-gluconate [compartment p] + H+ [compartment p] <-> 2,5-diketo-D-gluconate [cytosol] + H+ [cytosol] | several | - | - | -
2AGPE160tipp: 2 Acyl sn glycero 3 phosphoethanolamine n C160 transporter via facilitated diffusion periplasm | 2-Acyl-sn-glycero-3-phosphoethanolamine (n-C16:0) [compartment p] -> 2-Acyl-sn-glycero-3-phosphoethanolamine (n-C16:0) [cytosol] | several | - | PP_1700 | -
2AGPE161tipp: 2 Acyl sn glycero 3 phosphoethanolamine n C161 transporter via facilitated diffusion periplasm | 2-Acyl-sn-glycero-3-phosphoethanolamine (n-C16:1) [compartment p] -> 2-Acyl-sn-glycero-3-phosphoethanolamine (n-C16:1) [cytosol] | several | - | PP_1700 | -
2AGPE180tipp: 2 Acyl sn glycero 3 phosphoethanolamine n C180 transporter via facilitated diffusion periplasm | 2-Acyl-sn-glycero-3-phosphoethanolamine (n-C18:0) [compartment p] -> 2-Acyl-sn-glycero-3-phosphoethanolamine (n-C18:0) [cytosol] | several | - | PP_1700 | -
2AGPE181tipp: 2 Acyl sn glycero 3 phosphoethanolamine n C181 transporter via facilitated diffusion periplasm | 2-Acyl-sn-glycero-3-phosphoethanolamine (n-C18:1) [compartment p] -> 2-Acyl-sn-glycero-3-phosphoethanolamine (n-C18:1) [cytosol] | several | - | PP_1700 | -
2AGPG160tipp: 2 Acyl sn glycero 3 phosphoglycerol n C160 transporter via facilitated diffusion periplasm | 2-Acyl-sn-glycero-3-phosphoglycerol (n-C16:0) [compartment p] -> 2-Acyl-sn-glycero-3-phosphoglycerol (n-C16:0) [cytosol] | several | - | PP_1700 | -
2AGPG161tipp: 2 Acyl sn glycero 3 phosphoglycerol n C161 transporter via facilitated diffusion periplasm | 2-Acyl-sn-glycero-3-phosphoglycerol (n-C16:1) [compartment p] -> 2-Acyl-sn-glycero-3-phosphoglycerol (n-C16:1) [cytosol] | several | - | PP_1700 | -
2AGPG180tipp: 2 Acyl sn glycero 3 phosphoglycerol n C180 transporter via facilitated diffusion periplasm | 2-Acyl-sn-glycero-3-phosphoglycerol (n-C18:0) [compartment p] -> 2-Acyl-sn-glycero-3-phosphoglycerol (n-C18:0) [cytosol] | several | - | PP_1700 | -
2AGPG181tipp: 2 Acyl sn glycero 3 phosphoglycerol n C181 transporter via facilitated diffusion periplasm | 2-Acyl-sn-glycero-3-phosphoglycerol (n-C18:1) [compartment p] -> 2-Acyl-sn-glycero-3-phosphoglycerol (n-C18:1) [cytosol] | several | - | PP_1700 | -
2DHGLCNkt_tpp: 2 ketogluconate transporter | 2-Dehydro-D-gluconate [compartment p] + H+ [compartment p] -> 2-Dehydro-D-gluconate [cytosol] + H+ [cytosol] | several | - | PP_3377 | -
34DHCINMtpp: DHCINM transport via diffusion periplasm | 3,4-Dihydroxy-trans-cinnamate [compartment p] <-> 3,4-Dihydroxy-trans-cinnamate [cytosol] | several | - | - | -
34DHPHEtpp: 3 4 Dihydroxy L phenylalanine transport | 3,4-Dihydroxy-L-phenylalanine [compartment p] + H+ [compartment p] -> 3,4-Dihydroxy-L-phenylalanine [cytosol] + H+ [cytosol] | several | - | - | -
3MBt2pp: HIsovalerate symport periplasm | 3-Methylbutanoic acid [compartment p] + H+ [compartment p] -> 3-Methylbutanoic acid [cytosol] + H+ [cytosol] | several | - | - | -
6HNACt1pp: 6 Hydroxy Nicotinic acid transport via proton symport periplasm | 6-Hydroxynicotinate [compartment p] + H+ [compartment p] <-> 6-Hydroxynicotinate [cytosol] + H+ [cytosol] | several | - | PP_3940 | -
ABUTt2pp: 4 aminobutyrate transport in via proton symport periplasm | 4-Aminobutanoate [compartment p] + H+ [compartment p] -> 4-Aminobutanoate [cytosol] + H+ [cytosol] | several | - | PP_4106 or PP_2543 or PP_2911 or PP_4756 | -
ACACt2pp: acetoacetate transport via proton symport periplasm | Acetoacetate [compartment p] + H+ [compartment p] -> Acetoacetate [cytosol] + H+ [cytosol] | several | - | PP_3124 | - Closed in the default model.
ACALDtpp: acetaldehyde reversible transport periplasm | Acetaldehyde [compartment p] <-> Acetaldehyde [cytosol] | several | - | - | -
ACONCt4pp: citrate transport via sodium symport periplasm | Cis-Aconitate [compartment p] + Sodium [compartment p] -> Cis-Aconitate [cytosol] + Sodium [cytosol] | several | - | PP_1416 and PP_1417 and PP_1418 | -
ACSERtpp: O Acetyl L serine export via facilitated transport | O-Acetyl-L-serine [cytosol] -> O-Acetyl-L-serine [compartment p] | several | - | PP_2872 | -
ACTNtpp: R acetoin transport via proton symport periplasm | R Acetoin [compartment p] + H+ [compartment p] -> R Acetoin [cytosol] + H+ [cytosol] | several | - | - | -
ACt2rpp: acetate reversible transport via proton symport periplasm | Acetate [compartment p] + H+ [compartment p] <-> Acetate [cytosol] + H+ [cytosol] | several | - | - | -
ACt4pp: NaAcetate symport periplasm | Acetate [compartment p] + Sodium [compartment p] -> Acetate [cytosol] + Sodium [cytosol] | several | - | PP_1743 | -
ACt5pp: acetate transport in via proton symport | Acetate [compartment p] + 2 H+ [compartment p] -> Acetate [cytosol] + 2 H+ [cytosol] | several | - | PP_1188 | -
ADEt2rpp: adenine transport via proton symport reversible periplasm | Adenine [compartment p] + H+ [compartment p] <-> Adenine [cytosol] + H+ [cytosol] | several | - | PP_4653 | -
ADOCBLabcpp: Adenosylcobalamin transport via ABC system periplasm | Adenosylcobalamin [compartment p] + ATP [cytosol] + H2O [cytosol] -> Adenosylcobalamin [cytosol] + ADP [cytosol] + H+ [cytosol] + Phosphate [cytosol] | several | - | (PP_0524 and PP_4687 and PP_4688) or (PP_0524 and PP_2417 and PP_2416) | -
AEPabcpp: 2 aminoethylphosphonate ABC transport periplasm | 2-Aminoethylphosphonate [compartment p] + ATP [cytosol] + H2O [cytosol] -> 2-Aminoethylphosphonate [cytosol] + ADP [cytosol] + H+ [cytosol] + Phosphate [cytosol] | several | - | (PP_0825 and PP_0824 and PP_0826 and PP_0827) or (PP_5135 and PP_5137 and PP_5136) | -
AGtpp: copper transport in via permease no H | Silver [compartment p] -> Silver [cytosol] | several | - | - | -
AKGt2rpp: 2 oxoglutarate reversible transport via symport periplasm | 2-Oxoglutarate [compartment p] + H+ [compartment p] <-> 2-Oxoglutarate [cytosol] + H+ [cytosol] | several | - | PP_1400 | -
ALAALAabcpp: D alanyl D alanine DalaDala transport via ABC system periplasm | D-Alanyl-D-alanine [compartment p] + ATP [cytosol] + H2O [cytosol] -> ADP [cytosol] + D-Alanyl-D-alanine [cytosol] + H+ [cytosol] + Phosphate [cytosol] | several | - | (PP_0882 or PP_0884 or PP_0885) and PP_0881 and PP_0880 and PP_0879 and PP_0878 | -
ALAabcpp: L alanine transport via ABC system periplasm | L-Alanine [compartment p] + ATP [cytosol] + H2O [cytosol] -> ADP [cytosol] + L-Alanine [cytosol] + H+ [cytosol] + Phosphate [cytosol] | several | - | PP_1137 and PP_1138 and PP_1139 and PP_1140 and PP_1141 | -
ALAt2pp: L alanine transport in via proton symport periplasm | L-Alanine [compartment p] + H+ [compartment p] -> L-Alanine [cytosol] + H+ [cytosol] | several | - | PP_4840 | -
ALAt4pp: L alanine transport in via sodium symport periplasm | L-Alanine [compartment p] + Sodium [compartment p] -> L-Alanine [cytosol] + Sodium [cytosol] | several | - | PP_0496 | -
ALLTNt2rpp: allantoin transport in via proton symport periplasm | Allantoin [compartment p] + H+ [compartment p] <-> Allantoin [cytosol] + H+ [cytosol] | several | - | PP_4309 | -
APCtpp: Ampicilin transport periplasm | Ampicillin [compartment p] -> Ampicillin [cytosol] | several | - | - | -
ARBTNabcpp: aerobactin transport via ABC system periplasm | Aerobactin [compartment p] + ATP [cytosol] + H2O [cytosol] -> ADP [cytosol] + Aerobactin [cytosol] + H+ [cytosol] + Phosphate [cytosol] | several | - | (PP_2417 and PP_2416 and PP_2418) or ((PP_2593 or PP_2594) and PP_2592 and fatB [PP_2591]) | -
ARGabcpp: L arginine transport via ABC system periplasm | L-Arginine [compartment p] + ATP [cytosol] + H2O [cytosol] -> ADP [cytosol] + L-Arginine [cytosol] + H+ [cytosol] + Phosphate [cytosol] | several | 3.6.3.21 | (PP_4483 and PP_4484 and PP_4485 and PP_4486) or (PP_1297 and PP_1299 and PP_1300 and PP_1298) | -
ARGORNt7pp: arginineornithine antiporter periplasm | L-Arginine [compartment p] + Ornithine [cytosol] <-> L-Arginine [cytosol] + Ornithine [compartment p] | several | - | PP_1002 or PP_1003 | -
ORNabcpp: ornithine transport via ABC system periplasm | ATP [cytosol] + H2O [cytosol] + Ornithine [compartment p] -> ADP [cytosol] + H+ [cytosol] + Ornithine [cytosol] + Phosphate [cytosol] | several | 3.6.3.21 | (PP_4483 and PP_4484 and PP_4485 and PP_4486) or (PP_0280 and PP_0281 and PP_0282 and PP_0283) | -
ARGt2pp: L lysine transport in via proton symport periplasm | L-Arginine [compartment p] + H+ [compartment p] -> L-Arginine [cytosol] + H+ [cytosol] | several | - | PP_3727 | -
ASO4rt2rpp: arsenate ireversible transport via symport periplasm | Arsenate [compartment p] + H+ [compartment p] -> Arsenate [cytosol] + H+ [cytosol] | several | - | PP_1373 or PP_4103 | -
ASPabcpp: L aspartate transport via ABC system periplasm | L-Aspartate [compartment p] + ATP [cytosol] + H2O [cytosol] -> ADP [cytosol] + L-Aspartate [cytosol] + H+ [cytosol] + Phosphate [cytosol] | several | 3.6.3.21 | (PP_1297 and PP_1299 and PP_1300 and PP_1298) or (PP_1071 and PP_1070 and PP_1068 and PP_1069) | -
ASPt2pp: L aspartate transport in via proton symport periplasm | L-Aspartate [compartment p] + H+ [compartment p] -> L-Aspartate [cytosol] + H+ [cytosol] | several | - | PP_0137 | -
BALAt2pp: beta alanine transport in via proton symport periplasm | Beta-Alanine [compartment p] + H+ [compartment p] -> Beta-Alanine [cytosol] + H+ [cytosol] | several | - | PP_4840 or PP_0284 | -
BILIVERDtpp: biliverdin transport via diffusion periplasm to cytoplasm | Biliverdin cytosol [compartment p] <-> Biliverdin cytosol [cytosol] | several | - | - | -
BTDDtpp: butanediol pasive diffusion | R R 2 3 Butanediol [compartment p] <-> R R 2 3 Butanediol [cytosol] | several | - | - | -
BTNt2ipp: Biotin transport via proton symport periplasm | Biotin [compartment p] + H+ [compartment p] -> Biotin [cytosol] + H+ [cytosol] | several | - | - | -
BUTSO3abcpp: butanesulfonate transport via ABC system periplasm | ATP [cytosol] + Butanesulfonate [compartment p] + H2O [cytosol] -> ADP [cytosol] + Butanesulfonate [cytosol] + H+ [cytosol] + Phosphate [cytosol] | several | - | (PP_0237 and PP_0240 and PP_0239) or (PP_0233 and PP_0232 and PP_0231) | -
BZt1pp: Benzoate proton symport periplasm | Benzoate [compartment p] + H+ [compartment p] <-> Benzoate [cytosol] + H+ [cytosol] | several | - | PP_3165 | -
BZt2_pp: benzoate transport in via proton symport 2H | Benzoate [compartment p] + 2 H+ [compartment p] -> Benzoate [cytosol] + 2 H+ [cytosol] | several | - | PP_1188 | -
CATECHOLtpp: catechol transport via diffusion periplasm | Catechol [compartment p] <-> Catechol [cytosol] | several | - | - | -
CBIuabcpp: Cobinamide transport via ABC system uptake periplasm | ATP [cytosol] + Cobinamide [compartment p] + H2O [cytosol] -> ADP [cytosol] + Cobinamide [cytosol] + H+ [cytosol] + Phosphate [cytosol] | several | 3.6.3.33 | (PP_0524 and PP_4687 and PP_4688) or (PP_0524 and PP_2417 and PP_2416) | -
CBL1abcpp: Cob 1 alamin transport via ABC system periplasm | ATP [cytosol] + Cob(I)alamin [compartment p] + H2O [cytosol] -> ADP [cytosol] + Cob(I)alamin [cytosol] + H+ [cytosol] + Phosphate [cytosol] | several | 3.6.3.33 | (PP_0524 and PP_4687 and PP_4688) or (PP_0524 and PP_2417 and PP_2416) | -
CD2t4pp: cadmium Cd2 transport out via proton antiport periplasm | Cadmium [cytosol] + H+ [compartment p] + Potassium [compartment p] -> Cadmium [compartment p] + H+ [cytosol] + Potassium [cytosol] | several | - | PP_0026 | -
CGLYabcpp: L Cysteinylglycine Cys Gly transport via ABC system periplasm | ATP [cytosol] + Cys Gly [compartment p] + H2O [cytosol] -> ADP [cytosol] + Cys Gly [cytosol] + H+ [cytosol] + Phosphate [cytosol] | several | - | (PP_0882 or PP_0884 or PP_0885) and PP_0881 and PP_0880 and PP_0879 and PP_0878 | -
CHLabcpp: choline transport via ABC system periplasm | ATP [cytosol] + Choline [compartment p] + H2O [cytosol] -> ADP [cytosol] + Choline [cytosol] + H+ [cytosol] + Phosphate [cytosol] | several | - | (PP_0868 and (PP_0869 or PP_0871) and PP_0870) or (PP_0294 and PP_0295 and PP_0296) | -
CHOLt4ipp: choline sodium cotransport | Choline [compartment p] + Sodium [compartment p] -> Choline [cytosol] + Sodium [cytosol] | several | - | PP_5061 or PP_0229 or PP_3957 | -
CHORt2rpp: Chorismate reversible transport via proton symport periplasm | Chorismate [compartment p] + H+ [compartment p] <-> Chorismate [cytosol] + H+ [cytosol] | several | - | - | -
CINNMtpp: Cinnamic acid transport diffusion periplasm | Trans-Cinnamate [cytosol] <-> Trans-Cinnamate [compartment p] | several | - | - | -
CITt4pp: citrate transport via sodium symport periplasm | Citrate [compartment p] + Sodium [compartment p] -> Citrate [cytosol] + Sodium [cytosol] | several | - | PP_1416 and PP_1417 and PP_1418 | -
CITt_kt: citrate transport in via proton symport | Citrate [compartment p] + H+ [compartment p] <-> Citrate [cytosol] + H+ [cytosol] | several | - | PP_2703 or PP_2057 or PP_0147 | -
CMt2ppi: Chloramphenicol transport via diffusion periplasm to cytosol | Chloramphenicol [compartment p] -> Chloramphenicol [cytosol] | several | - | - | -
CO2tpp: CO2 transporter via diffusion periplasm | CO2 [compartment p] <-> CO2 [cytosol] | several | - | PP_s0001 | -
COBALTt4pp: cobalt transport out via proton antiporter periplasm | Co2+ [cytosol] + H+ [compartment p] + Potassium [compartment p] -> Co2+ [compartment p] + H+ [cytosol] + Potassium [cytosol] | several | - | PP_0026 | -
CONFRLtpp: conyferyl alcohol transport via diffusion periplasm | Coniferol [compartment p] <-> Coniferol [cytosol] | several | - | - | -
CREATtpp: Creatine transport via proton symport reversible periplasm | Creatine cytosol [compartment p] + H+ [compartment p] <-> Creatine cytosol [cytosol] + H+ [cytosol] | several | - | PP_3666 | -
CRNabcpp: L carnitine transport via ABC system periplasm | ATP [cytosol] + L-Carnitine [compartment p] + H2O [cytosol] -> ADP [cytosol] + L-Carnitine [cytosol] + H+ [cytosol] + Phosphate [cytosol] | several | - | (PP_0868 and (PP_0869 or PP_0871) and PP_0870) or (PP_0304 and PP_0294 and PP_0295) | -
CRO2tpp: chromite transport periplasm to cytoplasm | Chromite [compartment p] -> Chromite [cytosol] | several | - | - | -
CRO4abcpp: chromate transport via ABC system periplasm | ATP [cytosol] + Chromate [compartment p] + H2O [cytosol] -> ADP [cytosol] + Chromate [cytosol] + H+ [cytosol] + Phosphate [cytosol] | several | - | (PP_5168 and PP_5171 and PP_5170 and PP_5169) or (PP_5168 and PP_5170 and PP_5169 and PP_4305) | -
CRTNtpp: Cretinine transport via proton symport reversible periplasm | Creatinine [compartment p] + H+ [compartment p] <-> Creatinine [cytosol] + H+ [cytosol] | several | - | - | -
CSNt2pp: cytosine transport in via proton symport periplasm | Cytosine [compartment p] + H+ [compartment p] -> Cytosine [cytosol] + H+ [cytosol] | several | - | codB [PP_3187] | -
CYANt2pp: Cyanate transport via proton symport periplasm | Hydrogen cyanide [compartment p] + H+ [compartment p] -> Hydrogen cyanide [cytosol] + H+ [cytosol] | several | - | PP_3751 or PP_0970 | -
CYSDabcpp: D cysteine uptake via ABC system periplasm | ATP [cytosol] + D-Cysteine [compartment p] + H2O [cytosol] -> ADP [cytosol] + D-Cysteine [cytosol] + H+ [cytosol] + Phosphate [cytosol] | several | - | - | -
DALAabcpp: D alanine transport via ABC system periplasm | D-Alanine [compartment p] + ATP [cytosol] + H2O [cytosol] -> ADP [cytosol] + D-Alanine [cytosol] + H+ [cytosol] + Phosphate [cytosol] | several | - | PP_4863 and PP_4864 and PP_4866 and PP_4867 and PP_4865 | -
DALAt2pp: D alanine transport in via proton symport periplasm | D-Alanine [compartment p] + H+ [compartment p] -> D-Alanine [cytosol] + H+ [cytosol] | several | - | PP_4840 | -
DAPabcpp: M diaminopimelic acid ABC transport periplasm | Meso-2,6-Diaminoheptanedioate [compartment p] + ATP [cytosol] + H2O [cytosol] -> Meso-2,6-Diaminoheptanedioate [cytosol] + ADP [cytosol] + H+ [cytosol] + Phosphate [cytosol] | several | - | - | -
DOPAtpp: DOPA transport periplasm | Dopamine [compartment p] <-> Dopamine [cytosol] | several | - | - | -
DPHEt2rpp: D phenylalanine reversible transport via proton symport periplasm | H+ [compartment p] + D-phenylalanine [compartment p] <-> H+ [cytosol] + D-phenylalanine [cytosol] | several | - | - | -
DSERt2pp: D serine transport in via proton symport periplasm | H+ [compartment p] + D-Serine [compartment p] -> H+ [cytosol] + D-Serine [cytosol] | several | - | PP_4840 | -
DTYRt2rpp: D tyrosine reversible transport via proton symport periplasm | H+ [compartment p] + D Tyrosine [compartment p] <-> H+ [cytosol] + D Tyrosine [cytosol] | several | - | - | -
D_LACt2pp: D lactate transport via proton symport periplasm | H+ [compartment p] + D-Lactate [compartment p] <-> H+ [cytosol] + D-Lactate [cytosol] | several | - | PP_4735 | -
ETHAt2pp: ethanolamine transport in via proton symport | Ethanolamine [compartment p] + H+ [compartment p] -> Ethanolamine [cytosol] + H+ [cytosol] | several | - | PP_0544 | -
ETHSO3abcpp: ethanesulfonate transport via ABC system periplasm | ATP [cytosol] + Ethanesulfonate [compartment p] + H2O [cytosol] -> ADP [cytosol] + Ethanesulfonate [cytosol] + H+ [cytosol] + Phosphate [cytosol] | several | - | (PP_0233 and PP_0232 and PP_0231) or (PP_0237 and PP_0240 and PP_0239) | -
ETOHtrpp: ethanol reversible transport via diffusion periplasm | Ethanol [compartment p] <-> Ethanol [cytosol] | several | - | PP_s0001 | -
FACOAL50t2pp: fatty acid CoA ligase pentanoate valerate transport via vectoral Co A coupling | ATP [cytosol] + CoA [cytosol] + H+ [compartment p] + Pentanoate [compartment p] -> AMP [cytosol] + H+ [cytosol] + Diphosphate [cytosol] + Pentanoyl-CoA [cytosol] | several | 6.2.1.3 | PP_2213 or PP_4549 or PP_4550 | -
FALDtpp: formaldehyde transport via diffusion periplasm | Formaldehyde [compartment p] <-> Formaldehyde [cytosol] | several | - | - | -
FBACabcpp: Ferribactin ABC system cytoplasm to periplasm | ATP [cytosol] + Ferribactin Pputida KT2440 specific [cytosol] + H2O [cytosol] -> ADP [cytosol] + Ferribactin Pputida KT2440 specific [compartment p] + H+ [cytosol] + Phosphate [cytosol] | several | - | PP_4216 | -
FEENTERtpp: enterochelin transport secretion | Enterochelin [cytosol] + H+ [compartment p] -> Enterochelin [compartment p] + H+ [cytosol] | several | - | - | -
FERtpp: ferulate transport via diffusion periplasm | Ferulate [compartment p] <-> Ferulate [cytosol] | several | - | - | -
FORt2pp: formate transport via proton symport uptake only periplasm | Formate [compartment p] + H+ [compartment p] -> Formate [cytosol] + H+ [cytosol] | several | - | yfdC [PP_1156] | -
FRUptspp: D fructose transport via PEPPyr PTS periplasm | D-Fructose [compartment p] + Phosphoenolpyruvate [cytosol] -> D-Fructose 1-phosphate [cytosol] + Pyruvate [cytosol] | several | - | PP_0795 and PP_0793 | -
FUMt2_2pp: Fumarate transport via proton symport 2 H periplasm | Fumarate [compartment p] + 2 H+ [compartment p] -> Fumarate [cytosol] + 2 H+ [cytosol] | several | - | PP_1188 | -
G3PEabcpp: sn glycerol 3 phosphoethanolamine transport via ABC system periplasm | ATP [cytosol] + Sn-Glycero-3-phosphoethanolamine [compartment p] + H2O [cytosol] -> ADP [cytosol] + Sn-Glycero-3-phosphoethanolamine [cytosol] + H+ [cytosol] + Phosphate [cytosol] | several | - | - | -
G3PGabcpp: sn glycerol 3 phosphoglycerol transport via ABC system periplasm | ATP [cytosol] + Glycerophosphoglycerol [compartment p] + H2O [cytosol] -> ADP [cytosol] + Glycerophosphoglycerol [cytosol] + H+ [cytosol] + Phosphate [cytosol] | several | - | - | -
GALCTt2rpp: D galactarte transport via proton symport reversible periplasm | D-Galactarate [compartment p] + H+ [compartment p] <-> D-Galactarate [cytosol] + H+ [cytosol] | several | - | PP_3600 or PP_4758 | -
GALURt2rpp: D galacturonate transport via proton symport reversible periplasm | D-Galacturonate [compartment p] + H+ [compartment p] <-> D-Galacturonate [cytosol] + H+ [cytosol] | several | - | PP_1167 and PP_1169 and PP_1168 | -
GAt2pp: GAproton symport transport | Gallic acid [compartment p] + H+ [compartment p] <-> Gallic acid [cytosol] + H+ [cytosol] | several | - | PP_2519 | -
GCALDtabcpp: Glycaldehyde transport via ABC system periplasm | ATP [cytosol] + Glycolaldehyde [compartment p] + H2O [cytosol] -> ADP [cytosol] + Glycolaldehyde [cytosol] + H+ [cytosol] + Phosphate [cytosol] | several | - | PP_2673 and PP_2676 | -
GLCNt2rpp: D gluconate transport via proton symport reversible periplasm | D-Gluconate [compartment p] + H+ [compartment p] <-> D-Gluconate [cytosol] + H+ [cytosol] | several | - | gntT [PP_3417] or PP_0652 | -
GLCRt2rpp: D glucarate transport via proton symport reversible periplasm | D-Glucarate [compartment p] + H+ [compartment p] <-> D-Glucarate [cytosol] + H+ [cytosol] | several | - | PP_3600 or PP_4758 | -
GLCURt2rpp: D glucuronate transport via proton symport reversible periplasm | D-Glucuronate [compartment p] + H+ [compartment p] <-> D-Glucuronate [cytosol] + H+ [cytosol] | several | - | PP_1167 and PP_1169 and PP_1168 | -
GLCabcpp: D glucose transport via ABC system periplasm | ATP [cytosol] + D-Glucose [compartment p] + H2O [cytosol] -> ADP [cytosol] + D-Glucose [cytosol] + H+ [cytosol] + Phosphate [cytosol] | several | 3.6.3.17 | PP_1015 and PP_1016 and PP_1017 and PP_1018 | -
GLUTARt2rpp: Glutarate reversible transport via symport periplasm | Glutarate [compartment p] + H+ [compartment p] <-> Glutarate [cytosol] + H+ [cytosol] | several | - | PP_1400 | -
GLUabcpp: L glutamate transport via ABC system periplasm | ATP [cytosol] + L-Glutamate [compartment p] + H2O [cytosol] -> ADP [cytosol] + L-Glutamate [cytosol] + H+ [cytosol] + Phosphate [cytosol] | several | 3.6.3.21 | (PP_1297 and PP_1299 and PP_1300 and PP_1298) or (PP_1071 and PP_1070 and PP_1068 and PP_1069) | -
GLUt2rpp: L glutamate transport via proton symport reversible periplasm | L-Glutamate [compartment p] + H+ [compartment p] -> L-Glutamate [cytosol] + H+ [cytosol] | several | - | PP_0137 | -
GLUt4pp: Naglutamate symport periplasm | L-Glutamate [compartment p] + Sodium [compartment p] -> L-Glutamate [cytosol] + Sodium [cytosol] | several | - | gltS [PP_0996] | -
GLYALDtpp: Glyceraldehyde facilitated diffusion periplasm | D-Glyceraldehyde [compartment p] <-> D-Glyceraldehyde [cytosol] | several | - | PP_1076 | -
GLYBabcpp: Glycine betaine transport via ABC system periplasm | ATP [cytosol] + Glycine betaine [compartment p] + H2O [cytosol] -> ADP [cytosol] + Glycine betaine [cytosol] + H+ [cytosol] + Phosphate [cytosol] | several | - | (PP_0868 and (PP_0869 or PP_0871) and PP_0870) or (PP_0294 and PP_0295 and PP_0296) or (PP_1741 and PP_0294 and PP_0295) | -
GLYBt2pp: Glycine betaine transport via proton symport periplasm | Glycine betaine [compartment p] + H+ [compartment p] -> Glycine betaine [cytosol] + H+ [cytosol] | several | - | PP_2914 | -
GLYBti4pp: Betaine transport sodium symport | Glycine betaine [compartment p] + Sodium [compartment p] -> Glycine betaine [cytosol] + Sodium [cytosol] | several | - | PP_0229 or PP_5061 or PP_3957 | -
GLYCAt2rpp: D glycerate transport via proton symport reversible periplasm | (R)-Glycerate [compartment p] + H+ [compartment p] <-> (R)-Glycerate [cytosol] + H+ [cytosol] | several | - | PP_3600 | -
GLYCLTt2rpp: glycolate transport via proton symport reversible periplasm | Glycolate [compartment p] + H+ [compartment p] <-> Glycolate [cytosol] + H+ [cytosol] | several | - | PP_4735 | -
GLYCLTt4pp: glycolate transport via sodium symport periplasm | Glycolate [compartment p] + Sodium [compartment p] -> Glycolate [cytosol] + Sodium [cytosol] | several | - | PP_1743 | -
GLYCtpp: glycerol transport via channel periplasm | Glycerol [cytosol] <-> Glycerol [compartment p] | several | - | PP_1076 | -
GLYt2pp: glycine transport in via proton symport periplasm | Glycine [compartment p] + H+ [compartment p] -> Glycine [cytosol] + H+ [cytosol] | several | - | PP_4840 | -
GLYt4pp: glycine transport in via sodium symport periplasm | Glycine [compartment p] + Sodium [compartment p] -> Glycine [cytosol] + Sodium [cytosol] | several | - | PP_0496 | -
GTHRDabc2pp: glutathione export via ABC system cytoplasm to periplasm | ATP [cytosol] + Reduced glutathione [cytosol] + H2O [cytosol] -> ADP [cytosol] + Reduced glutathione [compartment p] + H+ [cytosol] + Phosphate [cytosol] | several | - | - | -
GUAt2pp: guanine transport in via proton symport periplasm | Guanine [compartment p] + H+ [compartment p] -> Guanine [cytosol] + H+ [cytosol] | several | - | PP_4290 or PP_4284 | -
H2Otpp: H2O transport via diffusion periplasm | H2O [compartment p] <-> H2O [cytosol] | several | - | PP_4282 or PP_s0001 | -
H2St1pp: h2s transport periplasm | Hydrogen sulfide [cytosol] -> Hydrogen sulfide [compartment p] | several | - | - | -
HAT40tpp: S 3 Hydroxyacetylthio acid transport diffusion C40 periplasm | 3 Hydroxy 4 acetylthiobutanoic acid [compartment p] <-> 3 Hydroxy 4 acetylthiobutanoic acid [cytosol] | several | - | - | -
HG2tppi: mercury Hg2 transport via diffusion periplasm to cytoplasm | Mercury charged 2 [compartment p] -> Mercury charged 2 [cytosol] | several | - | - | -
HGENTISt2pp: Homogentisate transport in via proton symport periplam | H+ [compartment p] + Homogentisate [compartment p] -> H+ [cytosol] + Homogentisate [cytosol] | several | - | - | -
HISabcpp: L histidine transport via ABC system periplasm | ATP [cytosol] + H2O [cytosol] + L-Histidine [compartment p] -> ADP [cytosol] + H+ [cytosol] + L-Histidine [cytosol] + Phosphate [cytosol] | several | 3.6.3.21 | PP_1297 and PP_1299 and PP_1300 and PP_1298 | -
HISt2rpp: L histidine reversible transport via proton symport periplasm | H+ [compartment p] + L-Histidine [compartment p] <-> H+ [cytosol] + L-Histidine [cytosol] | several | - | PP_0927 or PP_4492 | -
HXANt2pp: hypoxanthine transport in via proton symport periplasm | H+ [compartment p] + Hypoxanthine [compartment p] -> H+ [cytosol] + Hypoxanthine [cytosol] | several | - | PP_4284 | -
ICITt4pp: citrate transport via sodium symport periplasm | Isocitrate [compartment p] + Sodium [compartment p] -> Isocitrate [cytosol] + Sodium [cytosol] | several | - | PP_1416 and PP_1417 and PP_1418 | -
ICITt_kt: isocitrate transport in via proton symport | H+ [compartment p] + Isocitrate [compartment p] <-> H+ [cytosol] + Isocitrate [cytosol] | several | - | PP_2057 or PP_0147 or PP_2703 | -
ILEabcpp: L isoleucine transport via ABC system periplasm | ATP [cytosol] + H2O [cytosol] + L-Isoleucine [compartment p] -> ADP [cytosol] + H+ [cytosol] + L-Isoleucine [cytosol] + Phosphate [cytosol] | several | - | (PP_1137 and PP_1138 and PP_1139 and PP_1140 and PP_1141) or (PP_4863 and PP_4864 and PP_4866 and PP_4867 and PP_4865) or (PP_1297 and PP_1299 and PP_1300 and PP_1298) | -
ILEt2rpp: L isoleucine reversible transport via proton symport periplasm | H+ [compartment p] + L-Isoleucine [compartment p] <-> H+ [cytosol] + L-Isoleucine [cytosol] | several | - | PP_4184 | -
INDOLEtpp: Indole transport diffusion irreversible | Indole [compartment p] -> Indole [cytosol] | several | - | - | -
ISETACabcpp: isethionate transport via ABC system periplasm | ATP [cytosol] + H2O [cytosol] + Isethionic acid [compartment p] -> ADP [cytosol] + H+ [cytosol] + Isethionic acid [cytosol] + Phosphate [cytosol] | several | - | (PP_0237 and PP_0240 and PP_0239) or (PP_0233 and PP_0232 and PP_0231) | -
LCTSt3ipp: Lactose transport via proton aniport periplasm | H+ [compartment p] + Lactose [cytosol] -> H+ [cytosol] + Lactose [compartment p] | several | - | PP_2428 | -
LEUabcpp: L leucine transport via ABC system periplasm | ATP [cytosol] + H2O [cytosol] + L-Leucine [compartment p] -> ADP [cytosol] + H+ [cytosol] + L-Leucine [cytosol] + Phosphate [cytosol] | several | - | (PP_1137 and PP_1138 and PP_1139 and PP_1140 and PP_1141) or (PP_1297 and PP_1299 and PP_1300 and PP_1298) or (PP_4863 and PP_4864 and PP_4866 and PP_4867 and PP_4865) | -
LEUt2rpp: L leucine reversible transport via proton symport periplasm | H+ [compartment p] + L-Leucine [compartment p] <-> H+ [cytosol] + L-Leucine [cytosol] | several | - | PP_4184 | -
LYSabcpp: L lysine transport via ABC system periplasm | ATP [cytosol] + H2O [cytosol] + L-Lysine [compartment p] -> ADP [cytosol] + H+ [cytosol] + L-Lysine [cytosol] + Phosphate [cytosol] | several | 3.6.3.21 | (PP_4483 and PP_4484 and PP_4485 and PP_4486) or (PP_0280 and PP_0281 and PP_0282 and PP_0283) or (PP_3593 and PP_3594 and PP_3595 and PP_3597) | -
L_LACt2rpp: L lactate reversible transport via proton symport periplasm | H+ [compartment p] + L-Lactate [compartment p] <-> H+ [cytosol] + L-Lactate [cytosol] | several | - | PP_4735 | -
MALDt2_2pp: D Malate transport via proton symport 2 H periplasm | 2 H+ [compartment p] + D-Malate [compartment p] -> 2 H+ [cytosol] + D-Malate [cytosol] | several | - | - | -
MALt2_2pp: Malate transport via proton symport 2 H periplasm | 2 H+ [compartment p] + L-Malate [compartment p] -> 2 H+ [cytosol] + L-Malate [cytosol] | several | - | PP_1188 or PP_2056 or PP_2255 | -
MCSNtpp: cytosine transport in via proton symport periplasm | 5-Methylcytosine [compartment p] + H+ [compartment p] -> 5-Methylcytosine [cytosol] + H+ [cytosol] | several | - | codB [PP_3187] | -
MELIBt3ipp: melibiose transport in via antiport periplasm | H+ [compartment p] + Melibiose [cytosol] -> H+ [cytosol] + Melibiose [compartment p] | several | - | PP_2428 | -
MEOHtrpp: Methanol reversible transport via diffusion periplasm | Methanol [compartment p] <-> Methanol [cytosol] | several | - | PP_s0001 | -
METDabcpp: D methionine transport via ABC system periplasm | ATP [cytosol] + H2O [cytosol] + D-Methionine [compartment p] -> ADP [cytosol] + H+ [cytosol] + D-Methionine [cytosol] + Phosphate [cytosol] | several | - | (PP_0113 and PP_0114 and PP_0112) or (PP_0219 and PP_0220 and PP_0221) | -
METabcpp: L methionine transport via ABC system periplasm | ATP [cytosol] + H2O [cytosol] + L-Methionine [compartment p] -> ADP [cytosol] + H+ [cytosol] + L-Methionine [cytosol] + Phosphate [cytosol] | several | - | (PP_1297 and PP_1299 and PP_1300 and PP_1298) or (PP_0113 and PP_0114 and PP_0112) or (PP_0219 and PP_0220 and PP_0221) | -
MSO3abcpp: methanesulfonate transport via ABC system periplasm | ATP [cytosol] + H2O [cytosol] + Methanesulfonate [compartment p] -> ADP [cytosol] + H+ [cytosol] + Methanesulfonate [cytosol] + Phosphate [cytosol] | several | - | (PP_0233 and PP_0232 and PP_0231) or (PP_0237 and PP_0240 and PP_0239) | -
M_XYLtpp: passive diffusion | M-Xylene [compartment p] <-> M-Xylene [cytosol] | several | - | - | -
NACt1pp: Nicotinic acid transport via proton symport periplasm | H+ [compartment p] + Nicotinate [compartment p] <-> H+ [cytosol] + Nicotinate [cytosol] | several | - | PP_3940 | -
NH4t3pp: ammonia transport out via proton antiport | H+ [compartment p] + Ammonium [cytosol] -> H+ [cytosol] + Ammonium [compartment p] | several | - | PP_5066 | -
NI2t4pp: nickel transport out via antiport periplasm | H+ [compartment p] + Potassium [compartment p] + Nickel [cytosol] -> H+ [cytosol] + Potassium [cytosol] + Nickel [compartment p] | several | - | PP_0026 | -
NO3t2pp: nitrate transport in via proton symport periplasm | H+ [compartment p] + Nitrate [compartment p] -> H+ [cytosol] + Nitrate [cytosol] | several | - | PP_2092 | -
NO3abcpp: NO3 transport via ABC system periplasm | ATP [cytosol] + H2O [cytosol] + Nitrate [compartment p] -> ADP [cytosol] + H+ [cytosol] + Nitrate [cytosol] + Phosphate [cytosol] | several | 3.6.3.26 | (PP_0207 and PP_0209 and PP_0208) or (PP_3636 and PP_3637 and PP_3635) | -
OAAt2_2pp: oxaloacetate transport periplasm | 2 H+ [compartment p] + Oxaloacetate [compartment p] -> 2 H+ [cytosol] + Oxaloacetate [cytosol] | several | - | PP_1188 | -
OROTt2_2pp: Orotate transport via proton symport 2 H periplasm | 2 H+ [compartment p] + Orotate [compartment p] -> 2 H+ [cytosol] + Orotate [cytosol] | several | - | PP_2056 or PP_2255 | -